Inositol phosphate metabolism in Mycobacterium leprae (strain Br4923)
Subsystem of Path2Models BMID000000141453, a genome-scale metabolic model of Mycobacterium leprae (strain Br4923). It holds 5 reactions and 8 genes.
The model assigns no subsystems; reactions are grouped by the KEGG pathway of their KEGG reaction, so a group may be only a fragment of its pathway. Arrows are two-way because the pipeline did not curate directions.

1. D-glyceraldehyde-3-phosphate aldose-ketose-isomerase (MNXR5115_i), EC 5.3.1.1
   glycerone phosphate <-> D-glyceraldehyde 3-phosphate  (intracellular)
   Genes: MLBr_00572 or MetaCyc_GJP6_584_MONOMER

2. 1D-myo-inositol-3-phosphate lyase (isomerizing) (MNXR60386_i), EC 5.5.1.4
   beta-D-glucose 6-phosphate(2-) <-> 1D-myo-inositol 3-phosphate(2-)  (intracellular)
   Genes: MLBr_00396 or MLBr_02692 or MetaCyc_GJP6_2749_MONOMER

3. 1D-myo-Inositol 3-phosphate phosphohydrolase (MNXR3546_i), EC 3.1.3.25
   H2O + 1D-myo-inositol 3-phosphate(2-) <-> myo-inositol + phosphate  (intracellular)
   Genes: MLBr_01024 or MetaCyc_GJP6_1041_MONOMER or MetaCyc_GJP6_1326_MONOMER

4. 1D-myo-Inositol 4-phosphate phosphohydrolase (MNXR3547_i), EC 3.1.3.25
   H2O + 1D-myo-inositol 4-phosphate(2-) <-> myo-inositol + phosphate  (intracellular)
   Genes: MLBr_01024

5. 1D-myo-Inositol 1-phosphate phosphohydrolase (MNXR3542_i), EC 3.1.3.25
   H2O + 1D-myo-inositol 1-phosphate(2-) <-> myo-inositol + phosphate  (intracellular)
   Genes: MLBr_01024 or MetaCyc_GJP6_1041_MONOMER or MetaCyc_GJP6_1326_MONOMER